One subsystem of KBase model GCF_001013905.1, a genome-scale metabolic model of Streptomyces leeuwenhoekii: 7 reactions and 5 genes.
The model file names no subsystems; reactions are grouped by the subsystem or pathway that their identifiers have in BiGG, VMH, KEGG or MetaCyc, so a group may be only a fragment of its pathway.

1. Undecaprenyl-diphosphate phosphohydrolase, EC 3.6.1.27
   H2O + Bactoprenyl diphosphate → Phosphate + 2 H+ + Undecaprenylphosphate  (cytosol)
   Genes: ABM27_RS30085

2. UDPMurAc(oyl-L-Ala-D-gamma-Glu-L-Lys-D-Ala-D-Ala):undecaprenyl-phosphate phospho-N-acetylmuramoyl-pentapeptide-transferase, EC 2.7.8.13
   Undecaprenylphosphate + UDPMurAc(oyl-L-Ala-D-gamma-Glu-L-Lys-D-Ala-D-Ala) ⇌ UMP + MurAc(oyl-L-Ala-D-gamma-Glu-L-Lys-D-Ala-D-Ala)-diphospho- undecaprenol  (cytosol)
   Genes: ABM27_RS26460

3. UDP-N-acetylmuramoyl-L-alanyl-gamma-D-glutamyl-meso-2,6-diaminopimeloyl-D-alanyl-D-alanine:undecaprenyl-phosphate phospho-N-acetylmuramoyl-pentapeptide-transferase, EC 2.7.8.13
   Undecaprenylphosphate + UDP-N-acetylmuramoyl-L-alanyl-D-glutamyl-6-carboxy-L-lysyl-D-alanyl- D-alanine ⇌ UMP + Undecaprenyl-diphospho-N-acetylmuramoyl-L-alanyl-D-glutamyl-meso-2-6-diaminopimeloyl-D-alanyl-D-alanine  (cytosol)
   Genes: ABM27_RS26460

4. UDP-N-acetyl-D-glucosamine:undecaprenyl-diphospho-N-acetylmuramoyl-L-alanyl-gamma-D-glutamyl-meso-2,6-diaminopimeloyl-D-alanyl-D-alanine 4-beta-N-acetylglucosaminlytransferase, EC 2.4.1.227
   UDP-N-acetylglucosamine + Undecaprenyl-diphospho-N-acetylmuramoyl-L-alanyl-D-glutamyl-meso-2-6-diaminopimeloyl-D-alanyl-D-alanine ⇌ UDP + Undecaprenyl-diphospho-N-acetylmuramoyl--N-acetylglucosamine-L-ala-D-glu-meso-2-6-diaminopimeloyl-D-ala-D-ala  (cytosol)
   Genes: ABM27_RS26475

5. Undecaprenyl-diphospho-N-acetylmuramoyl-(N-acetylglucosamine)-, EC 6.3.1.2
   ATP + NH3 + Undecaprenyl-diphospho-N-acetylmuramoyl--N-acetylglucosamine-L-ala-D-glu-meso-2-6-diaminopimeloyl-D-ala-D-ala → ADP + Phosphate + H+ + Undecaprenyl-diphospho-N-acetylmuramoyl-(N-acetylglucosamine)-L-alanyl-D-glutaminyl-meso-2,6-diaminopimeloyl-D-alanyl-D-alanine  (cytosol)
   Genes: ABM27_RS25910 and ABM27_RS25785

6. UDP-N-acetyl-D-glucosamine:N-acetyl-alpha-D-muramyl(oyl-L-Ala-gamma-D-Glu-L-Lys-D-Ala-D-Ala)-diphosphoundecaprenol 4-beta-N-acetylglucosaminlytransferase, EC 2.4.1.227
   UDP-N-acetylglucosamine + MurAc(oyl-L-Ala-D-gamma-Glu-L-Lys-D-Ala-D-Ala)-diphospho- undecaprenol ⇌ UDP + Undecaprenyl-diphospho-N-acetylmuramoyl-(N-acetylglucosamine)-L-alanyl-gamma-D-glutamyl-L-lysyl-D-alanyl-D-alanine  (cytosol)
   Genes: ABM27_RS26475

7. Undecaprenyl-diphospho-N-acetylmuramoyl-(N-acetylglucosamine)-L-alanyl-gamma-D-glutamyl-L-lysyl-D-alanyl-D-alanine:ammonia ligase (ADP-forming), EC 6.3.5.-
   ATP + NH3 + Undecaprenyl-diphospho-N-acetylmuramoyl-(N-acetylglucosamine)-L-alanyl-gamma-D-glutamyl-L-lysyl-D-alanyl-D-alanine → ADP + Phosphate + H+ + Undecaprenyl-diphospho-N-acetylmuramoyl-(N-acetylglucosamine)-L-alanyl-D-isoglutaminyl-L-lysyl-D-alanyl-D-alanine  (cytosol)
   Genes: ABM27_RS25910 and ABM27_RS25785

Genes: ABM27_RS26475, ABM27_RS26460, ABM27_RS25910, ABM27_RS25785, ABM27_RS30085

Subsystem: Peptidoglycan biosynthesis